Peptide metabolism in Streptococcus pneumoniae GA13455
Subsystem of AGORA2 Streptococcus pneumoniae GA13455, a genome-scale metabolic model of Streptococcus pneumoniae GA13455, version 2.01. It holds 18 reactions and 2 genes.

- L-alanyl-L-aspartate + H2O <=> L-alanine + L-aspartate in the cytosol. Hydrolysis of L-alanyl-L-aspartate (EC 3.4.11.23), encoded by SPAR30_RS08185 or SPAR30_RS04145.
- L-alanyl-L-glutamine + H2O <=> L-alanine + L-glutamine in the cytosol. Hydrolysis of L-alanyl-L-glutamine (EC 3.4.11.23), encoded by SPAR30_RS08185 or SPAR30_RS04145.
- L-alanyl-L-glutamate + H2O <=> L-alanine + L-glutamate in the cytosol. Hydrolysis of L-alanyl-L-glutamate (EC 3.4.11.23), encoded by SPAR30_RS08185 or SPAR30_RS04145.
- L-alanylglycine + H2O <=> L-alanine + Glycine in the cytosol. Hydrolysis of L-alanylglycine (EC 3.4.11.23), encoded by SPAR30_RS08185 or SPAR30_RS04145.
- L-alanyl-L-histidine + H2O <=> L-alanine + L-histidine in the cytosol. Hydrolysis of L-alanyl-L-histidine (EC 3.4.11.23), encoded by SPAR30_RS08185 or SPAR30_RS04145.
- L-alanyl-L-leucine + H2O <=> L-alanine + L-leucine in the cytosol. Hydrolysis of L-alanyl-L-leucine (EC 3.4.11.23), encoded by SPAR30_RS08185 or SPAR30_RS04145.
- L-alanyl-L-threonine + H2O <=> L-alanine + L-threonine in the cytosol. Hydrolysis of L-alanyl-L-threonine (EC 3.4.11.23), encoded by SPAR30_RS08185 or SPAR30_RS04145.
- H2O + L-methionyl-L-alanine <=> L-alanine + L-methionine in the cytosol. Hydrolysis of L-methionyl-L-alanine (EC 3.4.11.23), encoded by SPAR30_RS08185 or SPAR30_RS04145.
- Glycyl-L-methionine + H2O <=> Glycine + L-methionine in the cytosol. Hydrolysis of Glycyl-L-methionine (EC 3.4.11.23), encoded by SPAR30_RS08185 or SPAR30_RS04145.
- Glycyl-L-asparagine + H2O <=> L-asparagine + Glycine in the cytosol. Hydrolysis of Glycyl-L-asparagine (EC 3.4.11.23), encoded by SPAR30_RS08185 or SPAR30_RS04145.
- Glycyl-L-aspartate + H2O <=> L-aspartate + Glycine in the cytosol. Hydrolysis of Glycyl-L-aspartate (EC 3.4.11.23), encoded by SPAR30_RS08185 or SPAR30_RS04145.
- Glycyl-L-glutamine + H2O <=> L-glutamine + Glycine in the cytosol. Hydrolysis of Glycyl-L-glutamine (EC 3.4.11.23), encoded by SPAR30_RS08185 or SPAR30_RS04145.
- Glycyl-L-glutamate + H2O <=> L-glutamate + Glycine in the cytosol. Hydrolysis of Glycyl-L-glutamate (EC 3.4.11.23), encoded by SPAR30_RS08185 or SPAR30_RS04145.
- Glycylleucine + H2O <=> Glycine + L-leucine in the cytosol. Hydrolysis of Glycylleucine (EC 3.4.11.2), encoded by SPAR30_RS08185 or SPAR30_RS04145.
- Glycylphenylalanine + H2O <=> Glycine + L-phenylalanine in the cytosol. Hydrolysis of Glycylphenylalanine (EC 3.4.11.2), encoded by SPAR30_RS08185 or SPAR30_RS04145.
- Glycylproline + H2O <=> Glycine + L-proline in the cytosol. Hydrolysis of Prolylglycine (EC 3.4.13.18), encoded by SPAR30_RS08185 or SPAR30_RS04145.
- Glycyl-L-tyrosine + H2O <=> Glycine + L-tyrosine in the cytosol. Hydrolysis of Glycyl-L-tyrosine (EC 3.4.11.23), encoded by SPAR30_RS08185 or SPAR30_RS04145.
- Gly-Cys + H2O => L-cysteine + Glycine in the cytosol. Gly-Cys aminopeptidase, encoded by SPAR30_RS08185 or SPAR30_RS04145.